Path2Models BMID000000142810: Valine, leucine and isoleucine degradation
Organism: Thermus thermophilus (strain SG0.5JP17-16)
22 reactions and 23 genes.
The model assigns no subsystems; reactions are grouped by the KEGG pathway of their KEGG reaction, so a group may be only a fragment of its pathway. Arrows are two-way because the pipeline did not curate directions.

- CoA + acetoacetyl-CoA(4-) <=> 2 acetyl-CoA(4-) in the intracellular. Acetyl-CoA:acetyl-CoA C-acetyltransferase (EC 2.3.1.16, 2.3.1.9), encoded by Ththe16_0559. KEGG R00238.
- acetoacetate + acetyl-CoA(4-) <=> (3S)-3-hydroxy-3-methylglutaryl-CoA(5-) in the intracellular. (S)-3-hydroxy-3-methylglutaryl-CoA acetoacetate-lyase (acetyl-CoA-forming) (EC 4.1.3.4), encoded by Ththe16_1547. KEGG R01360.
- H(+) + [Dihydrolipoyllysine-residue (2-methylpropanoyl)transferase] S-(2-methylpropanoyl)dihydrolipoyllysine + Thiamine diphosphate <=> 2-Methyl-1-hydroxypropyl-TPP + Enzyme N6-(lipoyl)lysine in the intracellular. R07600 (EC 1.2.4.4), encoded by Ththe16_0161 or Ththe16_0162. KEGG R07600.
- 2 H(+) + 3-methyl-2-oxobutanoate + Thiamine diphosphate <=> CO(2) + 2-Methyl-1-hydroxypropyl-TPP in the intracellular. R07599 (EC 1.2.4.4), encoded by Ththe16_0161 or Ththe16_0162. KEGG R07599.
- 2 H(+) + (S)-3-methyl-2-oxovalerate + Thiamine diphosphate <=> CO(2) + 2-Methyl-1-hydroxybutyl-TPP in the intracellular. R07603 (EC 1.2.4.4), encoded by Ththe16_0161 or Ththe16_0162 or Ththe16_0098 or Ththe16_0157. KEGG R07603.
- H(+) + [Dihydrolipoyllysine-residue (2-methylpropanoyl)transferase] S-(2-methylbutanoyl)dihydrolipoyllysine + Thiamine diphosphate <=> 2-Methyl-1-hydroxybutyl-TPP + Enzyme N6-(lipoyl)lysine in the intracellular. R07604 (EC 1.2.4.4), encoded by Ththe16_0161 or Ththe16_0162 or Ththe16_0098 or Ththe16_0157. KEGG R07604.
- H(+) + NADH(2-) + Enzyme N6-(lipoyl)lysine <=> dihydrolipoylprotein + NAD(+) in the intracellular. enzyme N6-(dihydrolipoyl)lysine:NAD+ oxidoreductase (EC 1.8.1.4), encoded by Ththe16_0098 or Ththe16_0157 or Ththe16_0096 or Ththe16_0097 or Ththe16_1954 or Ththe16_1955 or Ththe16_0161 or Ththe16_0162 or Ththe16_0158 or Ththe16_0206 or Ththe16_0207 or Ththe16_0927 or Ththe16_0928. KEGG R07618.
- dihydrolipoylprotein + 2-methylbutanoyl-CoA <=> CoA + [Dihydrolipoyllysine-residue (2-methylpropanoyl)transferase] S-(2-methylbutanoyl)dihydrolipoyllysine in the intracellular. (S)-2-methylbutanoyl-CoA:enzyme N6-(dihydrolipoyl)lysine S-(2-methylbutanoyl)transferase (EC 2.3.1.168), encoded by Ththe16_0098 or Ththe16_0157 or Ththe16_0161 or Ththe16_0162. KEGG R03174.
- CoA + NAD(+) + (S)-methylmalonate semialdehyde <=> NADH(2-) + CO(2) + propionyl-CoA(4-) in the intracellular. (S)-Methylmalonate semialdehyde:NAD+ oxidoreductase (CoA-propanoylating) (EC 1.2.1.27), encoded by Ththe16_2056 or Ththe16_2171. KEGG R00935.
- 2 H(+) + 4-methyl-2-oxopentanoate + Thiamine diphosphate <=> CO(2) + 3-Methyl-1-hydroxybutyl-TPP in the intracellular. R07601 (EC 1.2.4.4), encoded by Ththe16_0161 or Ththe16_0162. KEGG R07601.
- H(+) + [Dihydrolipoyllysine-residue (2-methylpropanoyl)transferase] S-(3-methylbutanoyl)dihydrolipoyllysine + Thiamine diphosphate <=> 3-Methyl-1-hydroxybutyl-TPP + Enzyme N6-(lipoyl)lysine in the intracellular. R07602 (EC 1.2.4.4), encoded by Ththe16_0161 or Ththe16_0162. KEGG R07602.
- H(+) + NADH(2-) + NH4(+) + 4-methyl-2-oxopentanoate <=> L-leucine zwitterion + H2O + NAD(+) in the intracellular. L-leucine:NAD+ oxidoreductase (deaminating) (EC 1.4.1.9), encoded by Ththe16_0261. KEGG R01088.
- 4-methyl-2-oxopentanoate + L-glutamate <=> L-leucine zwitterion + 2-oxoglutarate in the intracellular. L-Leucine:2-oxoglutarate aminotransferase (EC 2.6.1.42, 2.6.1.6, 2.6.1.67), encoded by Ththe16_0261. KEGG R01090.
- 3-methyl-2-oxobutanoate + L-glutamate <=> L-valine zwitterion + 2-oxoglutarate in the intracellular. L-Valine:2-oxoglutarate aminotransferase (EC 2.6.1.42, 2.6.1.6), encoded by Ththe16_0261. KEGG R01214.
- 2-oxoglutarate + L-isoleucine zwitterion <=> (S)-3-methyl-2-oxovalerate + L-glutamate in the intracellular. L-Isoleucine:2-oxoglutarate aminotransferase (EC 2.6.1.42, 2.6.1.67), encoded by Ththe16_0261. KEGG R02199.
- H2O + L-isoleucine zwitterion + dioxygen <=> NH4(+) + hydrogen peroxide + (S)-3-methyl-2-oxovalerate in the intracellular. L-Isoleucine:oxygen oxidoreductase (deaminating) (EC 1.4.3.2), encoded by Ththe16_0261. KEGG R02197.
- H(+) + NADH(2-) + NH4(+) + 3-methyl-2-oxobutanoate <=> L-valine zwitterion + H2O + NAD(+) in the intracellular. L-Valine:NAD+ oxidoreductase(deaminating) (EC 1.4.1.23, 1.4.1.9), encoded by Ththe16_0261. KEGG R01434.
- H2O + 3-methylbut-2-enoyl-CoA <=> 3-hydroxyisovaleryl-CoA in the intracellular. 3-Hydroxyisopentyl-CoA hydro-lyase (EC 4.2.1.17), encoded by Ththe16_0173. KEGG R04137.
- H2O + 2-methylbut-2-enoyl-CoA <=> (2S,3S)-3-hydroxy-2-methylbutanoyl-CoA(4-) in the intracellular. (2S,3S)-3-Hydroxy-2-methylbutanoyl-CoA hydro-liase (EC 4.2.1.17), encoded by Ththe16_0173. KEGG R04204.
- succinyl-CoA(5-) <=> (R)-methylmalonyl-CoA(5-) in the intracellular. (R)-Methylmalonyl-CoA CoA-carbonylmutase (EC 5.4.99.2), encoded by Ththe16_1050 or Ththe16_1051 or Ththe16_1261. KEGG R00833.
- (R)-methylmalonyl-CoA(5-) <=> (S)-methylmalonyl-CoA(5-) in the intracellular. Methylmalonyl-CoA epimerase (EC 5.1.99.1), encoded by Ththe16_0391. KEGG R02765.
- H2O + methacrylyl-CoA <=> (S)-3-hydroxyisobutyryl-CoA in the intracellular. (S)-3-Hydroxyisobutyryl-CoA hydro-lyase (EC 4.2.1.17), encoded by Ththe16_0173. KEGG R04224.

Genes: Ththe16_0098, Ththe16_0157, Ththe16_0096, Ththe16_0097, Ththe16_1954, Ththe16_1955, Ththe16_0161, Ththe16_0162, Ththe16_0158, Ththe16_0206, Ththe16_0207, Ththe16_0927, Ththe16_0928, Ththe16_0559, Ththe16_1547, Ththe16_0173, Ththe16_0261, Ththe16_1050, Ththe16_1051, Ththe16_1261, Ththe16_0391, Ththe16_2056, Ththe16_2171